938288.17 (emmamglass/ProbioticsAndWomensHealth): Benzoate degradation
Organism: Fenollaria massiliensis
3 reactions and 2 genes.
The model file names no subsystems; reactions are grouped by the subsystem or pathway that their identifiers have in BiGG, VMH, KEGG or MetaCyc, so a group may be only a fragment of its pathway.
Identifiers like gsu:GSU1313 are KEGG genes, often of other species, which seem to stand in for this genome's matching genes.

1. 4-Carboxymuconolactone carboxy-lyase (rxn02483_c), EC 4.1.1.44
   4-Carboxymuconolactone + H+ → CO2 + 3-oxoadipate-enol-lactone  (cytosol)
   Genes: gsu:GSU1313

2. 4-Carboxymethylbut-3-en-4-olide enol-lactonohydrolase (rxn02144_c), EC 3.1.1.24
   3-oxoadipate-enol-lactone + H2O ⇌ 3-Oxoadipate + H+  (cytosol)
   Genes: blq:L21SP5_00372

3. Catechol:oxygen 2,3-oxidoreductase(decyclizing) (rxn00587_c), EC 1.13.11.2
   O2 + Catechol → 2-Hydroxymuconic semialdehyde + H+  (cytosol)